Reactions with no subsystem in an organism or community that the file does not name
Subsystem of 1496.2748.PATRIC.KEGGprot.bhi (csbl/cdifficile_diet_interactions), a genome-scale metabolic model of an organism or community that the file does not name. It holds 102 reactions and 184 genes.
The model names genes by KEGG entries, such as pfu:PF1771. These are probably homologs, not this organism's own genes.

reaction | equation | compartment | EC | gene rule | PMID
2-oxoglutarate synthase | Succinyl-CoA + CO2 + H+ + Reducedferredoxin ⇌ CoA + 2-Oxoglutarate + Oxidizedferredoxin | cytosol | 1.2.7.3 | pfu:PF1771 or pdc:CDIF630_02669 or cdf:CD630_01180 or cdf:CD630_01160 or pdc:CDIF630_02671 or cdc:CD196_2063 or pdc:CDIF630_02672 or pdc:CDIF630_02431 or cdc:CD196_2060 or cdf:CD630_01150 or cdf:CD630_01170 or pdc:CDIF630_02670 or cdf:CD630_21980 | -
(5-L-Glutamyl)-Peptide:Se-Methylselenocysteine 5-Glutamyltransferase | Se-Methylselenocysteine + (5-L-Glutamyl)-peptide ⇌ 5-L-Glutamyl-Se-methylselenocysteine + Peptide | cytosol | 2.3.2.2 | hpaz:K756_11830 or cdf:CD630_15340 | -
gamma-glutamyltranspeptidase family protein | Leukotriene C4 + H2O ⇌ LTD4 + 2-Aminoglutaric acid | cytosol | 2.3.2.2 | hpaz:K756_11830 or cdf:CD630_15340 | -
Gamma Glutamyl Beta Aminopropiononitrile Amidohydrolase | 2-Aminoglutaric acid + H+ + L-3-Cyanoalanine → gamma-Glutamyl-3-aminopropiononitrile + H2O + CO2 | cytosol | - | hpaz:K756_11830 or cdf:CD630_15340 | -
Purine-Nucleoside:Phosphate Ribosyltransferase | Purine + Ribose 1-phosphate → Nebularine + Phosphate | cytosol | 2.4.2.1 | ols:Olsu_1422 or cdc:CD196_1084 | -
Hydrogen Sulfide Nadp Oxidoreductase | 3 H2O + NADP + H2S ⇌ Sulfite + NADPH + 5 H+ | cytosol | - | cdc:CD196_2089 or cdf:CD630_22320 or cdf:CD630_22310 or tsh:Tsac_1655 | -
O3-Acetyl-L-serine acetate-lyase (adding hydrogen sulfide) | H2S2O3 + O-Acetyl-L-serine + trdrd ⇌ Acetate + trdox + H+ + Sulfite + L-Cysteine | cytosol | 2.5.1.47, 2.5.1.49 | cdf:CD630_18250 or cdf:CD630_16650 or pfla:Pflav_073950 or cdf:CD630_15940 | -
Citrate Oxaloacetate-Lyase (Forming Acetate From The Pro-S Carboxymethyl Group Of Citrate) | Citrate ⇌ Acetate + Oxaloacetate | cytosol | 4.1.3.6 | sia:M1425_0440 | -
thiazole phosphate synthesis | ATP + L-Tyrosine + L-Cysteine + 1-deoxy-D-xylulose5-phosphate → 4-Hydroxy-benzylalcohol + H2O + CO2 + PPi + AMP + L-Alanine + 2 H+ + 4-Methyl-5--2-phosphoethyl-thiazole | cytosol | - | - | -
N-Acetylmuramoyl-Ala amidohydrolase | N-Acetylmuramoyl-Ala + H2O ⇌ N-Acetyl-D-muramoate + L-Alanine | cytosol | 3.5.1.28 | bacy:QF06_16205 or sth:STH1089 or cdc:CD196_1488 or bacq:DOE78_23035 or cdc:CD196_2625 or aur:HMPREF9243_1865 or roc:HF520_02550 or pdc:CDIF630_03047 or hhw:NCTC503_02168 or eat:EAT1b_2208 or hmo:HM1_2867 or cno:NT01CX_2157 or cpo:COPRO5265_1143 or pek:FFJ24_018405 or aqt:FN924_06715 or ctyk:CTK_C04620 or micg:GJV80_20440 or carg:RSJ17_10895 or cdf:CD630_35630 or csq:CSCA_5254 or cbol:CGC65_22710 or ctyk:CTK_C04630 or cbk:CLL_A3205 or meku:HUW50_01510 or geq:CG018_04855 or cdf:CD630_01060 or pdc:CDIF630_03024 or pdc:CDIF630_02416 or cdrk:B9W14_18950 or cdc:CD196_0734 or cdf:CD630_18980 or phx:KGNDJEFE_00736 or fpf:DCC35_18615 | -
Protein biosynthesis | 0.5 L-Leucine + 0.5 L-Valine + 0.5 L-Alanine + 0.25 L-Arginine + 0.5 L-Asparagine + 0.5 L-Aspartate + 0.05 L-Cysteine + 0.25 L-Glutamine + 0.5 L-Glutamate + 0.5 Glycine + 0.05 L-Histidine + 0.5 L-Isoleucine + 0.5 L-Lysine + 0.25 L-Methionine + 0.5 L-Phenylalanine + 0.25 L-Proline + 0.5 L-Serine + 0.5 L-Threonine + 0.05 L-Tryptophan + 0.25 L-Tyrosine + H2O + 20 ATP → Protein biosynthesis + 20 ADP + 20 Phosphate | cytosol | - | - | -
Biomass Reaction | 0.4 Protein biosynthesis + 0.15 RNA transcription + 0.05 DNA replication + 0.05 Lipid + 0.2 Cell Wall polymer + 0.2 Cofactor Pool + 20 H2O + 20 ATP → Biomass + 20 ADP + 20 Phosphate | cytosol | - | - | -
4-hydroxy-benzyl-alcohol dehydrogenase | NAD + 4-Hydroxy-benzylalcohol ⇌ NADH + H+ + p-Hydroxybenzaldehyde | cytosol | - | - | -
Pled | 2 GTP ⇌ cdiGMP + 2 PPi + 2 H+ | cytosol | 2.7.7.65 | gpa:GPA_18190 or aell:AELL_1564 or aar:Acear_0873 or ddf:DEFDS_0740 or cdc:CD196_0477 or tjr:TherJR_1765 or mls:MSLAZ_1145 or rbe:RBE_0973 or nap:C3L23_00405 or hho:HydHO_1391 or cthd:CDO33_10005 or mfz:AOB57_012800 or nam:NAMH_1049 or ome:OLMES_3581 or mmaz:MmTuc01_3093 or dei:C4375_17490 or gtl:EP073_00665 or taf:THA_710 or arc:ABLL_1602 or rpg:MA5_02515 or brn:D1F64_13535 or orm:HTY61_05640 or mpli:E1742_00420 or acp:A2cp1_2397 or emt:CPZ25_011810 or ahs:AHALO_0538 or cpaf:C6V80_04745 or pseg:D3H65_14115 or mpz:Marpi_0688 or pht:BLM14_10260 or nap:C3L23_05350 or paih:ASL14_26080 or mpy:Mpsy_3013 or afl:Aflv_1936 or mgm:Mmc1_2943 or mev:Metev_1159 or jal:BZG29_19220 or mbu:Mbur_2108 or kst:KSMBR1_1896 or mzi:HWN40_06070 or hebr:AEBR_0662 or mbu:Mbur_1899 or pdc:CDIF630_00650 or ahs:AHALO_2094 or clj:CLJU_c28290 or wen:wHa_01880 | -
Phosphodiesterase (Misleading) | H2O + cdiGMP ⇌ 5'-Phosphoguanylyl(3'->5')guanosine + H+ | cytosol | 3.1.4.52 | kna:B0W47_00965 or enf:AKI40_0896 or lbq:CKQ53_14005 or keu:S101446_02025 or pzu:PHZ_c0552 or ksc:CD178_02739 or enr:H650_10540 or vas:GT360_09370 | -
NADH:(quinone-acceptor) oxidoreductase | Vitamin K + NADH + H+ ⇌ Reduced Vitamin K + NAD | cytosol | 1.6.5.2 | rpj:N234_36945 or cdf:CD630_08100 or dwd:DSCW_49790 or dat:HRM2_16600 or cdc:CD196_1330 or bbp:BBPR_1114 or dto:TOL2_C35980 or mhi:Mhar_2273 | -
ATP:adenylylsulfate 3'-phosphotransferase | Adenylylselenate + ATP ⇌ 3'-Phosphoadenylylselenate + ADP + H+ | cytosol | 2.7.1.25 | dvn:HQ394_03370 or siw:GH266_22410 or age:AA314_06455 or cace:CACET_c13400 or azz:DEW08_13305 | -
Udp Glucose Nad 6 Oxidoreductase | H2O + NAD + UDP-glucose → UDPglucuronate + NADH + 4 H+ | cytosol | - | cdc:CD196_2612 | -
UDP-glucose:ditrans,octacis-undecaprenyl-phosphate glucose phosphotransferase | (2Z,6Z,10Z,14Z,18Z,22Z,26Z,30Z,34E,38E)-3,7,11,15,19,23,27,31,35,39,43-undecamethyltetratetraconta-2,6,10,14,18,22,26,30,34,38,42-undecaen-1-yl phosphate + UDP-glucose ⇌ alpha-D-Glucopyranosyl-diphospho-ditrans,octacis-undecaprenol + UMP | cytosol | 2.7.8.31 | pbor:BSF38_00473 | -
Fructokinase | ATP + D-Fructose ⇌ ADP + H+ + D-fructose-6-phosphate | cytosol | 2.7.1.1, 2.7.1.4 | cdc:CD196_1726 | -
ATP:N-acetyl-D-glucosamine 1-phosphotransferase | ATP + N-Acetyl-beta-D-glucosamine ⇌ 2-acetamido-2-deoxy-1-O-phosphonato-alpha-D-glucopyranose + ADP + H+ | cytosol | 2.7.1.162 | rtr:RTCIAT899_CH00165 or mro:MROS_1678 | -
6-Phospho-Beta-D-Glucosyl-(1->4)-D-Glucose 6-Phosphoglucohydrolase | cellobiose 6-phoshate + H2O ⇌ beta-D-Glucose + beta-D-Glucose 6-phosphate | cytosol | 3.2.1.86 | cdc:CD196_0767 or cdc:CD196_2871 or cdc:CD196_2921 or cdc:CD196_2927 or cdc:CD196_0374 or cdc:CD196_2907 or cdc:CD196_2887 or cdc:CD196_2731 | -
(S)-2-Aceto-2-hydroxybutanoate pyruvate-lyase (carboxylating) | 2-Oxobutyrate + 2-Hydroxyethyl-ThPP ⇌ TPP + 2-Aceto-2-hydroxybutanoate | cytosol | 2.2.1.6 | cdc:CD196_1437 | -
2-Acetolactate pyruvate-lyase (carboxylating) | Pyruvate + 2-Hydroxyethyl-ThPP ⇌ TPP + ALCTT | cytosol | 2.2.1.6 | cdc:CD196_1437 | -
Diphthine:ammonia ligase (ADP-forming) | Diphthine + ATP + NH3 ⇌ Diphthamide + ADP + Phosphate + H+ | cytosol | 6.3.1.14, 6.3.2.22 | pdc:CDIF630_01578 | -
Dihydrolipoamide Dehydrogenase | Dihydrolipoamide + NAD ⇌ NADH + H+ + Lipoamide | cytosol | 1.8.1.4 | cdc:CD196_0040 or cdc:CD196_0669 | -
PYRUVATEDECARB-RXN | Lipoamide + Pyruvate + H+ → S-Acetyldihydrolipoamide + CO2 | cytosol | 1.2.4.1 | lgo:JCM16774_1759 or lhf:JCM16775_0837 | -
3-Methyl-2-Oxobutanoate:Lipoamide Oxidoreductase(Decarboxylating And Acceptor-2-Methylpropanoylating) | H+ + 3-Methyl-2-oxobutanoate + Lipoamide → S-(2-Methylpropionyl)-dihydrolipoamide + CO2 | cytosol | 1.2.4.4 | vbs:EGM51_15505 | -
2-oxoisovalerate dehydrogenase, putative / 3-methyl-2-oxobutanoate dehydrogenase, putative / branched-chain alpha-keto acid dehydrogenase E1 alpha subunit, putative | 2-Oxo-3-methylvalerate + H+ + Lipoamide ⇌ S-(2-Methylbutanoyl)-dihydrolipoamide + CO2 | cytosol | 1.2.4.4 | vbs:EGM51_15505 | -
rxn03282 | 5beta-Cholestane-3alpha,7alpha,26-triol + NAD ⇌ 3alpha,7alpha-Dihydroxy-5beta-cholestan-26-al + NADH + H+ | cytosol | 1.1.1.1 | toc:Toce_0214 or pfu:PF0075 | -
3alpha,7alpha-Dihydroxy-5beta-cholestan-26-al:NAD+ oxidoreductase | H2O + NAD + 3alpha,7alpha-Dihydroxy-5beta-cholestan-26-al ⇌ 3alpha,7alpha-Dihydroxy-5beta-cholestanate + NADH + 2 H+ | cytosol | 1.2.1.3 | cdc:CD196_2070 | -
Sterol Nadph Oxygen Oxidoreductase 14 Methyl Cleaving | 2 Obtusifoliol + 2 NADPH + 3 O2 → 2 delta8,14 -Sterol + 2 H2O + 2 NADP + 2 Formate + 4 H+ | cytosol | - | mmob:F6R98_20975 | -
Lanosterol Nadph Oxygen Oxidoreductase 14 Methyl Cleaving | 2 Lanosterol + 2 NADPH + 3 O2 → 2 4,4-Dimethyl-5alpha-cholesta-8,14,24-trien-3beta-ol + 2 H2O + 2 NADP + 2 Formate + 4 H+ | cytosol | - | mmob:F6R98_20975 | -
CTP:tRNA cytidylyltransferase | tRNA with a 3' cytidine + CTP ⇌ tRNA with a 3' CC + PPi + H+ | cytosol | 2.7.7.72 | cdc:CD196_2312 or taci:TDSAC_1224 or carg:RSJ17_11065 | -
ATP:tRNA adenylyltransferase | tRNA with a 3' CC + ATP ⇌ tRNA with a 3' CCA end + PPi + H+ | cytosol | 2.7.7.72 | cdc:CD196_2312 or taci:TDSAC_1224 or carg:RSJ17_11065 | -
3'(2'),5'-BISPHOSPHATE-NUCLEOTIDASE-RXN | Adenosine 3-5-bisphosphate + H2O → Phosphate + AMP | cytosol | 3.1.3.7 | txy:Thexy_1257 or dal:Dalk_2742 or cdc:CD196_1175 or kst:KSMBR1_2007 or oho:Oweho_1258 | -
Cytochrome C Oxidase | 4 Cytochrome c2+ + O2 + 4 H+ ⇌ 4 Cytochrome c3+ + 2 H2O | cytosol | 1.7.2.1, 1.9.3.1 | hhy:Halhy_4875 | -
tRNA-guanine:queuine tRNA-ribosyltransferase | Base Q + tRNA guanine ⇌ tRNA queuine + Guanine | cytosol | 2.4.2.29 | psf:PSE_3210 or cdc:CD196_2644 | -
[enzyme]-S-sulfanylcysteine:tRNA-uridine sulfurtransferase(ATP-hydrolysing) | tRNA uridine + C15812 + ATP ⇌ tRNA containing s2U + C15811 + PPi + AMP | cytosol | 2.8.1.4 | rxy:Rxyl_1354 or pdc:CDIF630_01434 | -
Cyanoglycoside glucohydrolase | Cyanoglycoside + H2O ⇌ Cyanohydrin + D-Glucose | cytosol | 3.2.1.21 | noa:BKM31_32915 or now:GBF35_11770 | -
Monocarboxylic acid amide amidohydrolase | Monocarboxylic acid amide + H2O ⇌ NH3 + Carboxylic acid | cytosol | 3.5.1.4 | fbt:D770_25305 or lagg:B0E33_10030 | -
Atp:L-Selenomethione S-Adenosyltransferase | H2O + ATP + Selenomethionine ⇌ Se-Adenosylselenomethionine + Phosphate + PPi + H+ | cytosol | 2.5.1.6 | efc:EFAU004_01626 or cdf:CD630_01300 | -
Histidinol dehydrogenase | H2O + 2 NAD + L-Histidinol ⇌ 2 NADH + 3 H+ + L-Histidine | cytosol | 1.1.1.23 | cdf:CD630_15820 | -
Methanol Hydrogen Peroxide Oxidoreductase | Methanol + H2O2 → Formaldehyde + 2 H2O | cytosol | 1.11.1.21, 1.11.1.6, 1.11.1.7 | rsa:RSal33209_0845 | -
Se-Adenosylselenohomocysteine hydrolase | Se-Adenosylselenohomocysteine + H2O ⇌ Selenohomocysteine + Adenosine | cytosol | 3.3.1.1 | prg:RB151_009590 | -
2-Propyn-1-al:NAD+ oxidoreductase | 2-Propyn-1-al + H2O + NAD ⇌ Propynoate + NADH + 2 H+ | cytosol | 1.2.1.3 | cdc:CD196_2070 | -
dTDPglucose 4-epimerase | dTDPglucose ⇌ dTDP-galactose | cytosol | 5.1.3.2 | cdc:CD196_2555 | -
precorrin-6Y C5,15-methyltransferase (decarboxylating) | Cobalt-precorrin 6B + 2 S-Adenosyl-L-methionine ⇌ Cobalt-precorrin 8 + CO2 + 2 S-Adenosyl-homocysteine + H+ | cytosol | 2.1.1.132 | cdc:CD196_3204 or cdc:CD196_3203 or mfs:MFS40622_0928 | -
Nicotinate Nucleotide Pyrophosphate Phosphoribosyltransferase Carboxylating | H+ + 5 PRPP + 3 Quinolinate → 6 PPi + 13 CO + 3 Nicotinate ribonucleotide | cytosol | - | pdc:CDIF630_02610 | -
acetyl-CoA:corrinoid protein O-acetyltransferase | Acetyl-CoA + 2 H+ + Corrinoid ⇌ CoA + CO + Methylcorrinoid | cytosol | 2.3.1.169 | cdf:CD630_07280 | -
Aconitate Hydratase, Glyoxysome | Citrate ⇌ Isocitrate | cytosol | 4.2.1.3 | cdc:CD196_0782 | -
4-(phosphonooxy)threonine:NAD oxidoreductase | NAD + 4-(Phosphonooxy)-threonine → NADH + CO2 + 3-Amino-2-oxopropyl phosphate | cytosol | 1.1.1.262 | rhj:HZY79_12550 | -
UDP-N-acetyl-D-glucosamine:protein-O-beta-N-acetyl-D-glucosaminyl transferase | [Protein]-L-serine + UDP-N-acetylglucosamine ⇌ [Protein]-3-O-(N-acetyl-D-glucosaminyl)-L-serine + UDP | cytosol | 2.4.1.255 | aba:Acid345_4728 | -
Teichoic acid biosynthesis | N-Acetyl-beta-D-mannosaminyl-1,4-N-acetyl-D- glucosaminyldiphosphoundecaprenol + CDPglycerol → Teichoic acid + CMP | cytosol | - | - | -
Gram positive cell wall biosynthesis | 0.05 Teichoic acid + 1.5 generic peptidoglycan (mass) → Cell Wall polymer | cytosol | - | - | -
alcohol dehydrogenase [NAD(P)+] | Fenchyl alcohol + NAD + H+ ⇌ (R)-(+)-Citronellal + NADH | cytosol | 1.1.1.71 | - | -
Aldehyde Dehydrogenase [Nad(P)+] | H2O + NAD + (R)-(+)-Citronellal ⇌ NADH + Decanoate | cytosol | 1.2.1.5 | - | -
CDP-Diacylglycerol pyrophostatase (n-C14:0) | CDP-1,2-ditetradecanoylglycerol + H2O ⇌ 1,2-ditetradecanoyl-sn-glycerol 3-phosphate + CMP + H+ | cytosol | 3.6.1.26 | - | -
diacylglycerol kinase (n-C14:0) | ATP + 1,2-Diacyl-sn-glycerol ditetradecanoyl ⇌ ADP + 1,2-ditetradecanoyl-sn-glycerol 3-phosphate | cytosol | 2.7.1.107 | - | -
Phospholipase A1 (phosphatidate, n-C14:0) (periplasm) | H2O + 1,2-ditetradecanoyl-sn-glycerol 3-phosphate ⇌ H+ + Myristic acid + 2-tetradecanoyl-sn-glycerol 3-phosphate | cytosol | 3.1.1.32 | - | -
Lysophospholipase L2 (2-acylglycerophosphotidate, n-C14:0) | 2-tetradecanoyl-sn-glycerol 3-phosphate + H2O ⇌ Myristic acid + 2 H+ + Glycerol-3-phosphate | cytosol | 3.1.1.5 | - | -
Phosphatidylglycerol synthase (n-C16:0) | CDP-1,2-dihexadecanoylglycerol + Glycerol-3-phosphate ⇌ Phosphatidylglycerophosphate dihexadecanoyl + CMP | cytosol | 2.7.8.5 | - | -
Lipid composition | 0.005 Phosphatidylglycerol dioctadecanoyl + 0.005 Diglucosyl-1,2 dipalmitoylglycerol + 0.005 Monoglucosyl-1,2 dipalmitoylglycerol + 0.005 Phosphatidylglycerophosphate ditetradecanoyl + 0.005 Phosphatidylglycerophosphate dihexadecanoyl + 0.005 Diglucosyl-1,2 dimyristoylglycerol + 0.005 Monoglucosyl-1,2 dimyristoylglycerol → Lipid | cytosol | - | - | -
Phosphatidylglycerol synthase (n-C14:0) | CDP-1,2-ditetradecanoylglycerol + Glycerol-3-phosphate ⇌ Phosphatidylglycerophosphate ditetradecanoyl + CMP | cytosol | 2.7.8.5 | - | -
Lysophospholipase L2 (2-acylglycerophosphotidate, n-C16:0) | 2-hexadecanoyl-sn-glycerol 3-phosphate + H2O ⇌ 2 H+ + Glycerol-3-phosphate + Palmitate | cytosol | 3.1.1.5 | - | -
Lysophospholipase L1 (2-acylglycerophosphotidate, n-C18:0) (periplasm) | H2O + 1-octadecanoyl-sn-glycerol 3-phosphate ⇌ H+ + Glycerol-3-phosphate + ocdca | cytosol | 3.1.1.5 | - | -
Phospholipase A2 (phosphatidate, n-C18:0) (periplasm) | 1,2-dioctadecanoyl-sn-glycerol 3-phosphate + H2O ⇌ 1-octadecanoyl-sn-glycerol 3-phosphate + 2 H+ + ocdca | cytosol | 3.1.1.4 | - | -
Phospholipase A1 (phosphatidate, n-C16:0) (periplasm) | H2O + 1,2-dihexadecanoyl-sn-glycerol 3-phosphate ⇌ H+ + Palmitate + 2-hexadecanoyl-sn-glycerol 3-phosphate | cytosol | 3.1.1.32 | - | -
diacylglycerol kinase (n-C16:0) | 1,2-Diacyl-sn-glycerol dihexadecanoyl + ATP ⇌ 1,2-dihexadecanoyl-sn-glycerol 3-phosphate + ADP | cytosol | 2.7.1.107 | - | -
CDP-Diacylglycerol pyrophostatase (n-C16:0) | CDP-1,2-dihexadecanoylglycerol + H2O ⇌ CMP + H+ + 1,2-dihexadecanoyl-sn-glycerol 3-phosphate | cytosol | 3.6.1.26 | - | -
myristoyl-UDP-glucosyltransferase (monoglucosyl) | 1,2-Diacyl-sn-glycerol ditetradecanoyl + UDP-glucose ⇌ UDP + Monoglucosyl-1,2 dimyristoylglycerol | cytosol | - | - | -
myristoyl-UDP-glucosyltransferase (diglucosyl) | Monoglucosyl-1,2 dimyristoylglycerol + UDP-glucose ⇌ Diglucosyl-1,2 dimyristoylglycerol + UDP | cytosol | - | - | -
Peptidoglycan synthesis | Undecaprenyl-diphospho-N-acetylmuramoyl-(N-acetylglucosamine)-L-alanyl-gamma-D-glutamyl-L-lysyl-D-alanyl-D-alanine + Undecaprenyl-diphospho-N-acetylmuramoyl--N-acetylglucosamine-L-ala-D-glu-meso-2-6-diaminopimeloyl-D-ala-D-ala + 4 ATP + H2O → generic peptidoglycan (mass) + Bactoprenyl diphosphate + 0.5 D-Alanine + 4 ADP + 4 Phosphate | cytosol | - | - | -
Deoxycytidine kinase | ATP + Deoxycytidine → H+ + dCMP + dGDP | cytosol | 2.7.1.74 | - | -
Sodium Pump | H2O [extracellular] + 2 K+ [extracellular] + ATP [cytosol] + 3 Na+ [extracellular] ⇌ 2 K+ [cytosol] + ADP [cytosol] + Phosphate [cytosol] + H+ [cytosol] + 3 Na+ [cytosol] | several | 3.6.3.9, 7.2.2.l | - | -
Protoporphyrinogen oxidase | 3 O2 + 6 H+ + ProtoporphyrinogenIX ⇌ 6 H2O + Protoporphyrin | cytosol | 1.3.3.4 | - | -
protoporphyrinogen oxidase (anaerobic) | 3 Fumarate + ProtoporphyrinogenIX ⇌ 3 Succinate + Protoporphyrin | cytosol | 1.3.3.4 | - | -
RNA transcription | 0.5 CTP + 0.5 UTP + 2 ATP + 0.5 GTP + H2O → RNA transcription + 2 ADP + 2 Phosphate + PPi | cytosol | - | - | -
rxn47121_c | UTP + Deoxyadenosine ⇌ UDP + H+ + dAMP | cytosol | - | - | -
4-Aminobenzoate Hydroxylase | NADH-P-OR-NOP + O2 + 2 H+ + ABEE ⇌ NAD(P)+ + H2O + CO2 + p-Aminophenol | cytosol | 1.14.13.27 | - | -
4-Hydroxybenzoate,Nad(P)H:Oxygen Oxidoreductase (1-Hydroxylating, Decarboxylating) | O2 + 2 H+ + 4-Hydroxybenzoate + NADH-P-OR-NOP ⇌ H2O + CO2 + Quinol + NAD(P)+ | cytosol | 1.14.13.64 | - | -
palmitoyl-UDP-glucosyltransferase (monoglucosyl) | UDP-glucose + 1,2-Diacyl-sn-glycerol dihexadecanoyl ⇌ UDP + Monoglucosyl-1,2 dipalmitoylglycerol | cytosol | - | - | -
palmitoyl-UDP-glucosyltransferase (diglucosyl) | UDP-glucose + Monoglucosyl-1,2 dipalmitoylglycerol ⇌ UDP + Diglucosyl-1,2 dipalmitoylglycerol | cytosol | - | - | -
nitrite oxidase | O2 + 2 Nitrite → 2 H+ + 2 Nitrate | cytosol | - | - | -
4-amino-2-methyl-5-phosphomethylpyrimidine synthetase | H2O + AIR → 2 Formate + 4 H+ + 4-Amino-5-phosphomethyl-2-methylpyrimidine | cytosol | - | - | -
DNA replication | dATP + 0.5 dCTP + TTP + 0.5 dGTP + 4 ATP + H2O → DNA replication + 4 ADP + 4 Phosphate + PPi | cytosol | - | - | -
Acetyl-Coa Carboxylase (Biotin-Dependent) | Carboxybiotin-carboxyl-carrier protein + Acetyl-CoA ⇌ Malonyl-CoA + Holo-[carboxylase] | cytosol | 6.4.1.2 | cdf:CD630_19360 or cdc:CD196_1817 | -
fatty acid synthase (n-C10:0) | octanoate + 2 NADPH + 3 H+ + Malonyl-CoA → Decanoate + H2O + 2 NADP + CoA + CO2 | cytosol | - | - | -
B-Ketoacyl Synthetase (Palmitate, N-C16:0) | 14 NADPH + Acetyl-CoA + 20 H+ + 7 Malonyl-CoA → 6 H2O + 14 NADP + 8 CoA + 7 CO2 + Palmitate | cytosol | - | - | -
fatty acid synthase (n-C8:0), lumped reaction | 6 NADPH + Acetyl-CoA + 8 H+ + 3 Malonyl-CoA → 2 H2O + 6 NADP + 4 CoA + 3 CO2 + octanoate | cytosol | - | - | -
B-Ketoacyl Synthetase (Octadecanoate) | 16 NADPH + Acetyl-CoA + 23 H+ + 8 Malonyl-CoA → 7 H2O + 16 NADP + 9 CoA + 8 CO2 + ocdca | cytosol | - | - | -
biotin carboxylase | ATP + H2CO3 + Holo-[carboxylase] ⇌ ADP + Phosphate + H+ + Carboxybiotin-carboxyl-carrier protein | cytosol | 6.3.4.14 | cdf:CD630_19380 | -
RXN-11287 | alpha-terpinyl cation ⇌ (-)-beta-Phellandrene + H+ | cytosol | - | - | -
RXN-11281 | neryl cation ⇌ alpha-terpinyl cation + H2 | cytosol | - | - | -
1,2-Dihydroxy-1,2-dihydrophenylacetyl-CoA Hydratase/Isomerase/Ketothiolase complex | 1,2-Dihydroxy-1,2-dihydrophenylacetyl-CoA + 2 H2O + CoA ⇌ Acetyl-CoA + H+ + (3S)-3-Hydroxyadipyl-CoA + H2 | cytosol | - | - | -
Cofactor Pool | 0.005 BIOT + 0.005 PAN + 0.005 Pyridoxol + 0.005 Folate + 0.005 Nicotinamide + 0.005 ABEE + 0.005 Riboflavin + 0.005 Thiamin + 0.005 Co2+ + 0.005 Mn2+ + 0.005 Mg + 0.005 Na+ + 0.005 Ca2+ + 0.005 Fe2+ + 0.005 K+ + 0.005 Cl- + 0.005 Acetyl-CoA + 0.0005 CoA + 0.0005 FAD + 0.005 NAD + 0.005 NADH + 0.005 NADP + 0.005 NADPH + 0.005 ATP + 0.005 ADP + 0.5 Phosphate + 0.005 PPi + 0.005 GTP + 0.005 GDP → Cofactor Pool | cytosol | - | - | -
Fatty acid oxidation (tetradecanoate) | 6 NADH + PPi + AMP + 7 Acetyl-CoA + 7 H+ + 6 FADH2 → 6 H2O + ATP + 6 NAD + 7 CoA + 6 FAD + Myristic acid | cytosol | - | - | -
Phenylacetyl-CoA oxygenase/reductase | O2 + Phenylacetyl-CoA + H2 ⇌ 1,2-Dihydroxy-1,2-dihydrophenylacetyl-CoA | cytosol | - | - | -
RXN-11289 | Isopentenyldiphosphate + DMAPP + H2 ⇌ PPi + 4 H+ + neryl diphosphate | cytosol | - | - | -
RXN-11280 | neryl diphosphate + 3 H+ ⇌ neryl cation + PPi | cytosol | - | - | -
cardiolipin hydrolase (periplasm, n-C18:0) | cardiolipin tetraoctadecanoyl + H2O ⇌ 1,2-dioctadecanoyl-sn-glycerol 3-phosphate + Phosphatidylglycerol dioctadecanoyl | cytosol | - | - | -
cardiolipin synthase (periplasmic, n-C18:0) | 2 Phosphatidylglycerol dioctadecanoyl ⇌ Glycerol + cardiolipin tetraoctadecanoyl | cytosol | - | - | -